PlantCoreMetabolism v2.0.0 (ljs1002/A-role-for-fermentation-in-aerobic-conditions-as-revealed-by-computational-analysis): aerobicrespiration--electrondonorIII
Organism: an organism or community that the file does not name
7 reactions.

1. NADH-DEHYDROG-A-RXN:NADH dehydrogenase (ubiquinone) (NADH_DEHYDROG_A_RXN_mi), EC 1.6.5.3
   5 H+ [mitochondrion] + UBIQUINONE [mitochondrion innermembrane interacting with cristal space] + NADH [mitochondrion] -> NAD [mitochondrion] + 4 H+ [mitochondrial intermembrane space] + UBIQUINOL [mitochondrion innermembrane interacting with cristal space]

2. NADH-DEHYDROG-A-RXN:NADH dehydrogenase (ubiquinone) (NADH_DEHYDROG_A_RXN_mc), EC 1.6.5.3
   UBIQUINONE [mitochondrion innermembrane interacting with inter membrane space] + NADH [mitochondrion] + 5 H+ [mitochondrion] -> 4 H+ [cytoplasm] + NAD [mitochondrion] + UBIQUINOL [mitochondrion innermembrane interacting with inter membrane space]

3. SUCCINATE-DEHYDROGENASE-UBIQUINONE-RXN:Succinate dehydrogenase (ubiquinone) (SUCCINATE_DEHYDROGENASE_UBIQUINONE_RXN_mi), EC 1.3.5.1
   Succinate [mitochondrion] + UBIQUINONE [mitochondrion innermembrane interacting with cristal space] -> UBIQUINOL [mitochondrion innermembrane interacting with cristal space] + Fumarate [mitochondrion]

4. SUCCINATE-DEHYDROGENASE-UBIQUINONE-RXN:Succinate dehydrogenase (ubiquinone) (SUCCINATE_DEHYDROGENASE_UBIQUINONE_RXN_mc), EC 1.3.5.1
   UBIQUINONE [mitochondrion innermembrane interacting with inter membrane space] + Succinate [mitochondrion] -> Fumarate [mitochondrion] + UBIQUINOL [mitochondrion innermembrane interacting with inter membrane space]

5. RXN-6883:NIL (RXN_6883_mi)
   2 Oxidized_Ferroproteins [mitochondrion] + UBIQUINOL [mitochondrion innermembrane interacting with cristal space] -> 2 H+ [mitochondrion] + 2 Reduced_Ferroproteins [mitochondrion] + UBIQUINONE [mitochondrion innermembrane interacting with cristal space]

6. RXN-6884:NIL (RXN_6884_m)
   4 H+ + 4 Reduced_Ferroproteins + OXYGEN-MOLECULE -> 4 Oxidized_Ferroproteins + 2 H2O  (mitochondrion)

7. RXN-6883:NIL (RXN_6883_mc)
   2 Oxidized_Ferroproteins [mitochondrion] + UBIQUINOL [mitochondrion innermembrane interacting with inter membrane space] -> UBIQUINONE [mitochondrion innermembrane interacting with inter membrane space] + 2 H+ [mitochondrion] + 2 Reduced_Ferroproteins [mitochondrion]